Model Exported from COBRA Toolbox (emilpaulitz/PCM): Amino acid metabolism: Lysine, Methionine and Threonine biosynthesis
Organism: an organism or community that the file does not name
7 reactions and 3 genes.

1. 2,3,4,5-tetrahydrodipicolinate:NADP+ 4-oxidoreductase (R04199_h), EC 1.17.1.8
   H+ + Reduced nicotinamide adenine dinucleotide phosphate + (4S)-4-hydroxy-2,3,4,5-tetrahydro-(2S)-dipicolinate <=> H2O + NADP+ + 2,3,4,5-Tetrahydrodipicolinate  (chloroplast)

2. LL-2,6-diaminoheptanedioate:2-oxoglutarate aminotransferase (R07613_h), EC 2.6.1.83
   L-Glutamate + H2O + 2,3,4,5-Tetrahydrodipicolinate <=> 2-Oxoglutarate + LL-2,6-Diaminopimelate  (chloroplast)
   Genes: COBRAProtein659 or COBRAProtein660

3. LL-2,6-Diaminoheptanedioate 2-epimerase (R02735_h), EC 5.1.1.7
   LL-2,6-Diaminopimelate <=> meso-2,6-Diaminopimelate  (chloroplast)

4. meso-2,6-diaminoheptanedioate carboxy-lyase (R00451_h), EC 4.1.1.20
   meso-2,6-Diaminopimelate <=> CO2 + L-Lysine  (chloroplast)

5. Homocysteine S-methyltransferase (R00650_h), EC 2.1.1.10
   L-Homocysteine + S-Adenosyl-L-methionine => L-Methionine + S-Adenosyl-L-homocysteine  (chloroplast)
   Genes: COBRAProtein661

6. Cobalamin-dependent Met synthase (R00946_h), EC 2.1.1.13
   L-Homocysteine + 5-Methyltetrahydrofolate => L-Methionine + Tetrahydrofolate  (chloroplast)

7. Cobalamin-independent Met synthase (R04405_h), EC 2.1.1.14
   L-Homocysteine + 5-Methyltetrahydropteroyltri-L-glutamate => L-Methionine + Tetrahydropteroyltri-L-glutamate  (chloroplast)